# Cardiolipin Biosynthesis CL(10:0/i-18:0/19:0/i-24:0) (PW183782)

Organism: Homo sapiens
Category: Metabolic

## Summary
Cardiolipin (CL) is an important component of the inner mitochondrial membrane where it constitutes about 20% of the total lipid composition. It is essential for the optimal function of numerous enzymes that are involved in mitochondrial energy metabolism (Wikipedia). Cardiolipin biosynthesis occurs mainly in the mitochondria, but there also exists an alternative synthesis route for CDP-diacylglycerol that takes place in the endoplasmic reticulum. This second route may supplement this pathway. All membrane-localized enzymes are coloured dark green in the image. First, dihydroxyacetone phosphate (or glycerone phosphate) from glycolysis is used by the cytosolic enzyme glycerol-3-phosphate dehydrogenase [NAD(+)] to synthesize sn-glycerol 3-phosphate. Second, the mitochondrial outer membrane enzyme glycerol-3-phosphate acyltransferase esterifies an acyl-group to the sn-1 position of sn-glycerol 3-phosphate to form 1-acyl-sn-glycerol 3-phosphate (lysophosphatidic acid or LPA). Third, the enzyme 1-acyl-sn-glycerol-3-phosphate acyltransferase converts LPA into phosphatidic acid (PA or 1,2-diacyl-sn-glycerol 3-phosphate) by esterifying an acyl-group to the sn-2 position of the glycerol backbone. PA is then transferred to the inner mitochondrial membrane to continue cardiolipin synthesis. Fourth, magnesium-dependent phosphatidate cytidylyltransferase catalyzes the conversion of PA into CDP-diacylglycerol. Fifth, CDP-diacylglycerol--glycerol-3-phosphate 3-phosphatidyltransferase synthesizes phosphatidylglycerophosphate (PGP). Sixth, phosphatidylglycerophosphatase and protein-tyrosine phosphatase dephosphorylates PGP to form phosphatidylglycerol (PG). Last, cardiolipin synthase catalyzes the synthesis of cardiolipin by transferring a phosphatidyl group from a second CDP-diacylglycerol to PG. It requires a divalent metal cation cofactor.

## References
PMID 16678169, PMID 21173190, PMID 22409430, PMID 16460752